Aminosugar metabolism in Lactobacillus plantarum subsp plantarum P 8
Subsystem of AGORA2 Lactobacillus plantarum subsp plantarum P 8, a genome-scale metabolic model of Lactobacillus plantarum subsp plantarum P 8, version 2.01. It holds 15 reactions and 24 genes.
Reactions are grouped by the subsystem they have in other AGORA2 strains.

1. UDPglucosamine 4-epimerase (G4E)
   UDP-glucosamine <=> UDP-galactosamine  (cytoplasm)
   Genes: LBP_RS13725 or LBP_RS02550 or LBP_RS08305

2. UDP-N-Acetylglucosamine Diphosphorylase (UAGDP), EC 2.7.7.23
   N-Acetyl-D-glucosamine 1-phosphate + H+ + UTP => Diphosphate + UDP-N-acetyl-alpha-D-glucosamine(2-)  (cytoplasm)
   Genes: 767468.48.379_5_4.peg
   MetaNetX MNXR105033

3. UDP-N-acetylglucosamine 2-epimerase (UAG2E), EC 5.1.3.14
   UDP-N-acetyl-alpha-D-glucosamine(2-) <=> UDP-N-acetyl-D-mannosamine  (cytoplasm)
   Genes: WP_015640196.1 or LBP_RS04510
   MetaNetX MNXR55976

4. beta-1,4-N-acetylmannosaminyltransferase (UACMAMAT), EC 2.4.1.187
   UDP-N-acetyl-D-mannosamine + Undecaprenyl diphospho N-acetyl-glucosamine <=> N-Acetyl-beta-D-mannosaminyl-1,4-N-acetyl-D- glucosaminyldiphosphoundecaprenol + H+ + UDP  (cytoplasm)
   Genes: LBP_RS02215
   MetaNetX MNXR71097

5. UDP-N-acetyl-D-glucosamine 2-epimerase (Hydrolysis) (UAG2EMA), EC 3.2.1.183, 5.1.3.14, 5.1.3.7
   H2O + UDP-N-acetyl-alpha-D-glucosamine(2-) <=> N-acetyl-D-mannosamine + H+ + UDP  (cytoplasm)
   Genes: WP_015640196.1 or LBP_RS04510
   KEGG R00414; MetaNetX MNXR105025

6. N-acetylneuraminate synthase (ACNAMS), EC 2.5.1.56, 4.1.3.19
   N-acetyl-D-mannosamine + H2O + Phosphoenolpyruvate => N-acetylneuraminate + phosphate  (cytoplasm)
   Genes: metK [WP_003644222.1]
   MetaNetX MNXR26433

7. N-Acetylneuraminate lyase (ACNML), EC 4.1.3.3
   N-acetylneuraminate => N-acetyl-D-mannosamine + Pyruvate  (cytoplasm)
   Genes: LBP_RS14030 or WP_003646215.1 or WP_003646215.1 or LBP_RS14030
   Rhea 23299; KEGG R01811; MetaNetX MNXR95296

8. N-Acetyl-D-Mannosamine Kinase (AMANK), EC 2.7.1.60
   N-acetyl-D-mannosamine + ATP => N-acetyl-D-mannosamine 6-phosphate(2-) + ADP + H+  (cytoplasm)
   Genes: LBP_RS11850 or LBP_RS14025
   Rhea 25256; KEGG R02705; MetaNetX MNXR95805

9. N-Acetylneuraminate 9-Phosphate Pyruvate-Lyase (Pyruvate-Phosphorylating) (ACNAM9PL), EC 2.5.1.57
   N-acetyl-D-mannosamine 6-phosphate(2-) + H2O + Phosphoenolpyruvate => N-Acetylneuraminate 9-phosphate + phosphate  (cytoplasm)
   Genes: metK [WP_003644222.1]
   MetaNetX MNXR95288

10. N-acetylmannosamine 6-phosphate epimerase (AMANAPEr), EC 5.1.3.9
   N-acetyl-D-mannosamine 6-phosphate(2-) <=> N-acetyl-D-glucosamine 6-phosphate(2-)  (cytoplasm)
   Genes: WP_015641133.1 or LBP_RS14035
   MetaNetX MNXR81674

11. N-Acetylglucosamine-6-Phosphate Deacetylase (AGDC), EC 3.5.1.25
   N-acetyl-D-glucosamine 6-phosphate(2-) + H2O => Acetate + D-Glucosamine 6-phosphate  (cytoplasm)
   Genes: LBP_RS02205 or nagA [WP_003644997.1]
   Rhea 22939; KEGG R02059; MetaNetX MNXR95528

12. Glucosamine-6-Phosphate Deaminase (G6PDA), EC 3.5.99.6
   D-Glucosamine 6-phosphate + H2O => D-Fructose 6-phosphate + Ammonium  (cytoplasm)
   Genes: C7M33_RS07290 [WP_003641817.1] or LBP_RS00950
   Rhea 12175; KEGG R00765; MetaNetX MNXR99905

13. Glutamine-Fructose-6-Phosphate Transaminase (GF6PTA), EC 2.6.1.16
   D-Fructose 6-phosphate + L-glutamine => D-Glucosamine 6-phosphate + L-glutamate  (cytoplasm)
   Genes: 767468.48.2717.peg or 767468.48.617.peg
   MetaNetX MNXR100107

14. UDP-N-Acetylglucosamine 4-Epimerase (UAG4E), EC 5.1.3.7
   UDP-N-acetyl-alpha-D-glucosamine(2-) <=> UDP-N-acetyl-D-galactosamine(2-)  (cytoplasm)
   Genes: LBP_RS13725 or LBP_RS02550 or LBP_RS08305
   MetaNetX MNXR55978

15. UDP-N-acetylglucosamine 1-carboxyvinyltransferase (EC 2.5.1.7) (UAGCVT_r)
   Phosphoenolpyruvate + UDP-N-acetyl-alpha-D-glucosamine(2-) <=> phosphate + UDP-N-acetyl-3-O-(1-carboxyvinyl)-D-glucosamine  (cytoplasm)
   Genes: C7M33_RS08505 [WP_003642050.1] or WP_003645417.1 or LBP_RS09505 or LBP_RS01915
   MetaNetX MNXR55980